One subsystem of ModelinRefCondition_dtmp (SystemsBioinformatics/cbmpy), a genome-scale metabolic model of an organism or community that the file does not name: 23 reactions.
The model file names no subsystems; reactions are grouped by the subsystem or pathway that their identifiers have in BiGG, VMH, KEGG or MetaCyc, so a group may be only a fragment of its pathway.

1. Phosphatidate phosphatase (n-C18_3)
   H2O + 1,2-dioctadec-6-9-12-trienoyl-sn-glycerol 3-phosphate → Phosphate + 1,2-Diacyl-sn-glycerol (dioctadec-6-9-12-trienoyl, n-C18_3)  (cytosol)

2. UDPgalactose_1,2-diacylglycerol 3-beta-D-galactosyltransferase (n-C18_3)
   UDPgalactose + 1,2-Diacyl-sn-glycerol (dioctadec-6-9-12-trienoyl, n-C18_3) → H+ + UDP + 1,2-Diacyl-3-beta-D-galactosyl-sn-glycerol (n-C18_3)  (cytosol)

3. digalactosyldiacylglycerol synthase (n-C18_3)
   UDPgalactose + 1,2-Diacyl-3-beta-D-galactosyl-sn-glycerol (n-C18_3) → UDP + Digalactosyl-diacylglycerol(n-C18_3)  (cytosol)

4. Phosphatidate phosphatase (n-C18_1)
   H2O + 1,2-dioctadec-9-enoyl-sn-glycerol 3-phosphate → Phosphate + 1,2-Diacyl-sn-glycerol (dioctadec-9-enoyl, n-C18_1)  (cytosol)

5. UDPgalactose_1,2-diacylglycerol 3-beta-D-galactosyltransferase (n-C18_1)
   UDPgalactose + 1,2-Diacyl-sn-glycerol (dioctadec-9-enoyl, n-C18_1) → H+ + UDP + 1,2-Diacyl-3-beta-D-galactosyl-sn-glycerol (n-C18_1)  (cytosol)

6. digalactosyldiacylglycerol synthase (n-C18_1)
   UDPgalactose + 1,2-Diacyl-3-beta-D-galactosyl-sn-glycerol (n-C18_1) → UDP + Digalactosyl-diacylglycerol(n-C18_1)  (cytosol)

7. Phosphatidate phosphatase (n-C18_4)
   H2O + 1,2-dioctadec-6-9-12-15-tetraenoyl-sn-glycerol 3-phosphate → Phosphate + 1,2-Diacyl-sn-glycerol (dioctadec-6-9-12-15-tetraenoyl, n-C18_4)  (cytosol)

8. UDPgalactose_1,2-diacylglycerol 3-beta-D-galactosyltransferase (n-C18_4)
   UDPgalactose + 1,2-Diacyl-sn-glycerol (dioctadec-6-9-12-15-tetraenoyl, n-C18_4) → H+ + UDP + 1,2-Diacyl-3-beta-D-galactosyl-sn-glycerol (n-C18_4)  (cytosol)

9. digalactosyldiacylglycerol synthase (n-C18_4)
   UDPgalactose + 1,2-Diacyl-3-beta-D-galactosyl-sn-glycerol (n-C18_4) → UDP + Digalactosyl-diacylglycerol(n-C18_4)  (cytosol)

10. Phosphatidate phosphatase (n-C18_2)
   H2O + 1,2-dioctadec-9-12-dienoyl-sn-glycerol 3-phosphate → Phosphate + 1,2-Diacyl-sn-glycerol (dioctadec-9-12-dienoyl, n-C18_2)  (cytosol)

11. UDPgalactose_1,2-diacylglycerol 3-beta-D-galactosyltransferase (n-C18_2)
   UDPgalactose + 1,2-Diacyl-sn-glycerol (dioctadec-9-12-dienoyl, n-C18_2) → H+ + UDP + 1,2-Diacyl-3-beta-D-galactosyl-sn-glycerol (n-C18_2)  (cytosol)

12. digalactosyldiacylglycerol synthase (n-C18_2)
   UDPgalactose + 1,2-Diacyl-3-beta-D-galactosyl-sn-glycerol (n-C18_2) → UDP + Digalactosyl-diacylglycerol(n-C18_2)  (cytosol)

13. UDPgalactose_1,2-diacylglycerol 3-beta-D-galactosyltransferase (n-C16_0)
   UDPgalactose + 1,2-Diacyl-sn-glycerol (dihexadecanoyl, n-C16_0) → H+ + 1,2-Diacyl-3-beta-D-galactosyl-sn-glycerol (n-C16) + UDP  (cytosol)

14. digalactosyldiacylglycerol synthase (n-C16_0)
   UDPgalactose + 1,2-Diacyl-3-beta-D-galactosyl-sn-glycerol (n-C16) → Digalactosyl-diacylglycerol(n-C16) + UDP  (cytosol)

15. UDPgalactose_1,2-diacylglycerol 3-beta-D-galactosyltransferase (n-C16_1)
   UDPgalactose + 1,2-Diacyl-sn-glycerol (dihexadec-9-enoyl, n-C16_1) → H+ + UDP + 1,2-Diacyl-3-beta-D-galactosyl-sn-glycerol (n-C16_1)  (cytosol)

16. digalactosyldiacylglycerol synthase (n-C16_1)
   UDPgalactose + 1,2-Diacyl-3-beta-D-galactosyl-sn-glycerol (n-C16_1) → UDP + Digalactosyl-diacylglycerol(n-C16_1)  (cytosol)

17. UDPgalactose_1,2-diacylglycerol 3-beta-D-galactosyltransferase (n-C18_1)
   UDPgalactose + 1,2-Diacyl-sn-glycerol (dioctadec-11-enoyl, n-C18_1) → H+ + UDP + 1,2-Diacyl-3-beta-D-galactosyl-sn-glycerol (n-C18_1)  (cytosol)

18. digalactosyldiacylglycerol synthase (n-C18_1)
   UDPgalactose + 1,2-Diacyl-3-beta-D-galactosyl-sn-glycerol (n-C18_1) → UDP + Digalactosyl-diacylglycerol(n-C18_1)  (cytosol)

19. UDPgalactose_1,2-diacylglycerol 3-beta-D-galactosyltransferase (n-C18_0)
   UDPgalactose + 1,2-Diacyl-sn-glycerol (dioctadecanoyl, n-C18_0) → H+ + UDP + 1,2-Diacyl-3-beta-D-galactosyl-sn-glycerol (n-C18_0)  (cytosol)

20. digalactosyldiacylglycerol synthase (n-C18_0)
   UDPgalactose + 1,2-Diacyl-3-beta-D-galactosyl-sn-glycerol (n-C18_0) → UDP + Digalactosyl-diacylglycerol(n-C18_0)  (cytosol)

21. Phosphatidate phosphatase (n-C18_3)
   H2O + 1,2-dioctadec-9-12-15-trienoyl-sn-glycerol 3-phosphate → Phosphate + 1,2-Diacyl-sn-glycerol (dioctadec-9-12-15-trienoyl, n-C18_3)  (cytosol)

22. UDPgalactose_1,2-diacylglycerol 3-beta-D-galactosyltransferase (n-C18_3)
   UDPgalactose + 1,2-Diacyl-sn-glycerol (dioctadec-9-12-15-trienoyl, n-C18_3) → H+ + UDP + 1,2-Diacyl-3-beta-D-galactosyl-sn-glycerol (n-C18_3)  (cytosol)

23. digalactosyldiacylglycerol synthase (n-C18_3)
   UDPgalactose + 1,2-Diacyl-3-beta-D-galactosyl-sn-glycerol (n-C18_3) → UDP + Digalactosyl-diacylglycerol(n-C18_3)  (cytosol)

Subsystem: Galactolipids metabolism